Gut microbiome atlas model msp_0760: Galactose metabolism
Organism: Clostridium sp. 29 15 & CAG:265 (metagenomic species pangenome msp_0760)
21 reactions.
The model file names no subsystems; reactions are grouped by the subsystem or pathway that their identifiers have in BiGG, VMH, KEGG or MetaCyc, so a group may be only a fragment of its pathway.

reaction | equation | compartment | EC | gene rule | PMID
rxn00214: UDPglucose 4-epimerase | UDP-glucose <-> UDP-galactose | cytosol | 5.1.3.2 | - | -
rxn00358: UDP-D-galactopyranose furanomutase | UDP-galactose <-> UDP-D-galacto-1,4-furanose | cytosol | 5.4.99.9 | - | -
rxn00701: UDPglucose:alpha-D-galactose-1-phosphate uridylyltransferase | UDP-glucose + D-Galactose 1-phosphate <-> UDP-galactose + Glucose-1-phosphate | cytosol | 2.7.7.12 | - | -
rxn00819: Galactosylglycerol galactohydrolase | H2O + Galactosylglycerol -> Glycerol + Galactose | cytosol | 3.2.1.22 | - | -
rxn00808: ATP:D-galactose 1-phosphotransferase | ATP + Galactose -> ADP + D-Galactose 1-phosphate | cytosol | 2.7.1.6 | - | -
rxn00890: 1-alpha-D-Galactosyl-myo-inositol galactohydrolase | H2O + Galactinol -> Galactose + L-Inositol | cytosol | 3.2.1.22 | - | -
rxn00977: Epimelibiose galactohydrolase | H2O + Epimelibiose -> Galactose + D-Mannose | cytosol | 3.2.1.22 | - | -
rxn02093: Melibiitol galactohydrolase | H2O + Melibiitol -> Galactose + Sorbitol | cytosol | 3.2.1.22 | - | -
rxn02318: D-Galactose 6-phosphate ketol-isomerase | 6-Phospho-D-galactose <-> D-Tagatose 6-phosphate | cytosol | 5.3.1.26 | - | -
rxn02314: ATP:D-tagatose-6-phosphate 1-phosphotransferase | ATP + D-Tagatose 6-phosphate -> ADP + D-Tagatose 1,6-biphosphate | cytosol | 2.7.1.11, 2.7.1.144, 2.7.1.145, 2.7.1.56 | - | -
rxn02317: ITP:D-Tagatose 6-phosphate 1-phosphotransferase | ITP + D-Tagatose 6-phosphate <-> IDP + D-Tagatose 1,6-biphosphate | cytosol | 2.7.1.11 | - | -
rxn02315: CTP:D-Tagatose 6-phosphate 1-phosphotransferase | CTP + D-Tagatose 6-phosphate -> CDP + D-Tagatose 1,6-biphosphate | cytosol | 2.7.1.11 | - | -
rxn02316: UTP:D-Tagatose 6-phosphate 1-phosphotransferase | UTP + D-Tagatose 6-phosphate -> UDP + D-Tagatose 1,6-biphosphate | cytosol | 2.7.1.11 | - | -
rxn02596: a-galactosidase (stachyose) | H2O + Stachyose -> Galactose + Melitose | cytosol | 3.2.1.22 | - | -
rxn00818: Raffinose galactohydrolase | H2O + Melitose -> Sucrose + Galactose | cytosol | 3.2.1.22 | - | -
rxn00575: alpha-D-Glucoside glucohydrolase | H2O + Sucrose -> D-Glucose + D-Fructose | cytosol | 3.2.1.20, 3.2.1.26, 3.2.1.48 | - | -
rxn01737: Raffinose fructohydrolase | H2O + Melitose -> D-Fructose + Melibiose | cytosol | 3.2.1.26 | - | -
rxn00817: alpha-D-Glucoside glucohydrolase | H2O + Melibiose -> D-Glucose + Galactose | cytosol | 3.2.1.20, 3.2.1.22 | - | -
rxn02597: Stachyose fructohydrolase | H2O + Stachyose -> D-Fructose + Manninotriose | cytosol | 3.2.1.26 | - | -
rxn03838 | H2O + Manninotriose -> Galactose + Melibiose | cytosol | 3.2.1.22 | - | -
rxn11878: Protein-N(pai)-phosphohistidine:N-Acetyl-D-galactosamine | H+ + N-Acetyl-D-chondrosamine + Protein N-pros-phosphohistidine -> N-Acetyl-D-galactosamine 6-phosphate + Protein histidine | cytosol | 2.7.1.69 | - | -